Biopterin metabolism in Homo sapiens
Subsystem of blankName (saracardoso/Metabolic_Models), a genome-scale metabolic model of Homo sapiens. It holds 27 reactions and 12 genes.

- GTP + H2O → 6-[(1S,2R)-1,2-dihydroxy-3-triphosphooxypropyl]-7,8-dihydropterin + formate + H+ in the cytosol. MAR04160 (EC 3.5.4.16), encoded by GCH1. PMID 10727395. KEGG R00424; MetaNetX MNXR100453.
- 6-[(1S,2R)-1,2-dihydroxy-3-triphosphooxypropyl]-7,8-dihydropterin → 6-pyruvoyltetrahydropterin + triphosphate in the cytosol. MAR04163 (EC 4.2.3.12), encoded by PTS. PMID 7493990. KEGG R04286; MetaNetX MNXR103331.
- 6-pyruvoyltetrahydropterin + 2 H+ + 2 NADPH ⇌ 2 NADP+ + tetrahydrobiopterin in the cytosol. MAR04165 (EC 1.1.1.153), encoded by SPR. KEGG R08208.
- dihydrobiopterin + H+ + NADPH ⇌ NADP+ + tetrahydrobiopterin in the cytosol. MAR04523 (EC 1.5.1.34), encoded by QDPR. PMID 7317032. KEGG R01794; MetaNetX MNXR105334, MNXR107173.
- O2 + tetrahydrobiopterin + tryptophan → 5-hydroxy-L-tryptophan + dihydrobiopterin + H2O in the cytosol. L-Tryptophan, Tetrahydrobiopterin:Oxygen Oxidoreductase (5-Hydroxylating) (EC 1.14.16.4), encoded by TPH1 or TPH2. Closed in the default model.
- 5-methyl-THF + dihydrobiopterin → 5,10-methylene-THF + H+ + tetrahydrobiopterin in the cytosol. MAR08740, no gene assigned. MetaNetX MNXR97459. Closed in the default model.
- 6-pyruvoyltetrahydropterin + H+ + NADPH → 6-lactoyl-5,6,7,8-tetrahydropterin + NADP+ in the cytosol. MAR04166 (EC 1.1.1.153, 1.1.1.220), encoded by SPR. PMID 1883349, 2511841. KEGG R04285; MetaNetX MNXR105367. Closed in the default model.
- 6-lactoyl-5,6,7,8-tetrahydropterin + H+ + NADPH → NADP+ + tetrahydrobiopterin in the cytosol. MAR04167 (EC 1.1.1.153), encoded by SPR. PMID 1883349. KEGG R01813; MetaNetX MNXR105336. Closed in the default model.
- 6-[(1S,2R)-1,2-dihydroxy-3-triphosphooxypropyl]-7,8-dihydropterin + 3 H2O → dihydroneopterin + 2 H+ + 3 Pi in the cytosol. MAR04816 (EC 3.1.3.1), encoded by ALPL or ALPP or ALPG or ALPI. PMID 1730777. KEGG R04620; MetaNetX MNXR95665. Closed in the default model.
- 2,5-diamino-6-(5-triphosphoryl-3,4-trihydroxy-2-oxopentyl)-amino-4-oxopyrimidine ⇌ 6-[(1S,2R)-1,2-dihydroxy-3-triphosphooxypropyl]-7,8-dihydropterin + H2O in the cytosol. MAR04817 (EC 3.5.4.16), encoded by GCH1. PMID 10727395. KEGG R04639; MetaNetX MNXR105370.
- 2,5-diaminopyrimidine nucleoside triphosphate + formate + H+ ⇌ formamidopyrimidine nucleoside triphosphate + H2O in the cytosol. MAR04833 (EC 3.5.4.16), encoded by GCH1. PMID 10727395. KEGG R05046; MetaNetX MNXR105382.
- GTP + H2O → 6-[(1S,2R)-1,2-dihydroxy-3-triphosphooxypropyl]-7,8-dihydropterin + formate + H+ in the nucleus. MAR04162 (EC 3.5.4.16), encoded by GCH1. PMID 10727395. KEGG R00424; MetaNetX MNXR100453.
- 2,5-diamino-6-(5-triphosphoryl-3,4-trihydroxy-2-oxopentyl)-amino-4-oxopyrimidine ⇌ 6-[(1S,2R)-1,2-dihydroxy-3-triphosphooxypropyl]-7,8-dihydropterin + H2O in the nucleus. MAR04818 (EC 3.5.4.16), encoded by GCH1. PMID 10727395. KEGG R04639; MetaNetX MNXR105370.
- 6-[(1S,2R)-1,2-dihydroxy-3-triphosphooxypropyl]-7,8-dihydropterin → 6-pyruvoyltetrahydropterin + triphosphate in the nucleus. MAR08738 (EC 4.2.3.12), encoded by PTS. KEGG R04286; MetaNetX MNXR103331.
- 6-pyruvoyltetrahydropterin + 2 H+ + 2 NADPH → 2 NADP+ + tetrahydrobiopterin in the nucleus. MAR08739 (EC 1.1.1.153), encoded by SPR. KEGG R08208; MetaNetX MNXR104500.
- 2,5-diaminopyrimidine nucleoside triphosphate + formate + H+ ⇌ formamidopyrimidine nucleoside triphosphate + H2O in the nucleus. MAR04834 (EC 3.5.4.16), encoded by GCH1. PMID 10727395. KEGG R05046; MetaNetX MNXR105382.
- GTP + H2O → formamidopyrimidine nucleoside triphosphate in the cytosol. MAR04169 (EC 3.5.4.16), encoded by GCH1. PMID 10727395. KEGG R00428; MetaNetX MNXR105308.
- GTP + H2O → formamidopyrimidine nucleoside triphosphate in the nucleus. MAR04170 (EC 3.5.4.16), encoded by GCH1. PMID 10727395. KEGG R00428; MetaNetX MNXR105308.
- 4alpha-hydroxytetrahydrobiopterin ⇌ H2O + O2-4a-cyclic-tetrahydrobiopterin in the cytosol. MAR04539 (EC 4.2.1.96), encoded by PCBD2 or PCBD1. PMID 10727395, 8921004, 10727395, 10727395, 10727395. MetaNetX MNXR103536.
- O2-4a-cyclic-tetrahydrobiopterin ⇌ quinonoid dihydrobiopterin in the cytosol. MAR04541 (EC 4.2.1.96), encoded by PCBD2 or PCBD1. MetaNetX MNXR103715.
- 4alpha-hydroxytetrahydrobiopterin ⇌ H2O + quinonoid dihydrobiopterin in the cytosol. MAR04543 (EC 4.2.1.96), encoded by PCBD2 or PCBD1. PMID 1988938, 1355046, 10727395. KEGG R04734; MetaNetX MNXR103474.
- 4alpha-hydroxytetrahydrobiopterin ⇌ H2O + O2-4a-cyclic-tetrahydrobiopterin in the nucleus. MAR04540 (EC 4.2.1.96), encoded by PCBD2 or PCBD1. PMID 10727395, 8921004, 10727395, 10727395, 10727395. MetaNetX MNXR103536.
- O2-4a-cyclic-tetrahydrobiopterin ⇌ quinonoid dihydrobiopterin in the nucleus. MAR04542 (EC 4.2.1.96), encoded by PCBD2 or PCBD1. PMID 8921004. MetaNetX MNXR103715.
- 4alpha-hydroxytetrahydrobiopterin ⇌ H2O + quinonoid dihydrobiopterin in the nucleus. MAR04544 (EC 4.2.1.96), encoded by PCBD2 or PCBD1. PMID 1988938, 1355046, 10727395. KEGG R04734; MetaNetX MNXR103474.
- 2,5-diamino-6-(5-triphosphoryl-3,4-trihydroxy-2-oxopentyl)-amino-4-oxopyrimidine ⇌ 2,5-diaminopyrimidine nucleoside triphosphate in the cytosol. MAR04835 (EC 3.5.4.16), encoded by GCH1. PMID 10727395. KEGG R05048; MetaNetX MNXR105383.
- 2,5-diamino-6-(5-triphosphoryl-3,4-trihydroxy-2-oxopentyl)-amino-4-oxopyrimidine ⇌ 2,5-diaminopyrimidine nucleoside triphosphate in the nucleus. MAR04836 (EC 3.5.4.16), encoded by GCH1. PMID 10727395. KEGG R05048; MetaNetX MNXR105383.
- 4alpha-hydroxytetrahydrobiopterin → dihydrobiopterin + H2O in the cytosol. MAR08538 (EC 4.2.1.96), encoded by PCBD2 or PCBD1. KEGG R04734; MetaNetX MNXR104802.

Genes: GCH1, PTS, SPR, QDPR, PCBD2, PCBD1, ALPL, ALPP, ALPG, ALPI, TPH1, TPH2